Fatty acid degradation in Mycobacterium tuberculosis 7199-99
Subsystem of Path2Models BMID000000142335, a genome-scale metabolic model of Mycobacterium tuberculosis 7199-99. It holds 25 reactions and 42 genes.
The model assigns no subsystems; reactions are grouped by the KEGG pathway of their KEGG reaction, so a group may be only a fragment of its pathway. Arrows are two-way because the pipeline did not curate directions.

1. (S)-3-Hydroxybutanoyl-CoA:NAD+ oxidoreductase, EC 1.1.1.157, 1.1.1.211, 1.1.1.35
   H(+) + NADH(2-) + acetoacetyl-CoA(4-) <-> (S)-3-hydroxybutanoyl-CoA(4-) + NAD(+)  (intracellular)
   Genes: MT7199_0879 or MT7199_0477 or MT7199_1738

2. (S)-3-Hydroxybutanoyl-CoA hydro-lyase, EC 4.2.1.-, 4.2.1.116, 4.2.1.17, 4.2.1.55
   H2O + crotonoyl-CoA(4-) <-> (S)-3-hydroxybutanoyl-CoA(4-)  (intracellular)
   Genes: MT7199_0226 or MT7199_0463 or MT7199_0648 or MT7199_0691 or MT7199_0693 or MT7199_0879 or MT7199_0924 or MT7199_0994 or MT7199_1095 or MT7199_1096 or MT7199_1170 or MT7199_1171 or MT7199_1503 or MT7199_1961 or MT7199_2517 or MT7199_2711 or MT7199_2863 or MT7199_3073 or MT7199_3421 or MT7199_3422 or MT7199_3576 or MT7199_3612 or MT7199_3843

3. (S)-3-Hydroxybutanoyl-CoA 3-epimerase, EC 5.1.2.3
   (R)-3-hydroxybutanoyl-CoA(4-) <-> (S)-3-hydroxybutanoyl-CoA(4-)  (intracellular)
   Genes: MT7199_0879

4. (S)-hydroxyhexanoyl-CoA:NAD+ oxidoreductase, EC 1.1.1.211, 1.1.1.35
   H(+) + NADH(2-) + 3-oxohexanoyl-CoA <-> (S)-3-hydroxyhexanoyl-CoA + NAD(+)  (intracellular)
   Genes: MT7199_0879

5. (S)-Hydroxyhexanoyl-CoA hydro-lyase, EC 4.2.1.-, 4.2.1.17, 4.2.1.74
   H2O + trans-hex-2-enoyl-CoA <-> (S)-3-hydroxyhexanoyl-CoA  (intracellular)
   Genes: MT7199_0226 or MT7199_0463 or MT7199_0648 or MT7199_0691 or MT7199_0693 or MT7199_0879 or MT7199_0924 or MT7199_0994 or MT7199_1095 or MT7199_1096 or MT7199_1170 or MT7199_1171 or MT7199_1503 or MT7199_1961 or MT7199_2517 or MT7199_2711 or MT7199_2863 or MT7199_3073 or MT7199_3421 or MT7199_3422 or MT7199_3576 or MT7199_3612 or MT7199_3843

6. (S)-hydroxyoctanoyl-CoA:NAD+ oxidoreductase, EC 1.1.1.211, 1.1.1.35
   H(+) + NADH(2-) + 3-oxooctanoyl-CoA <-> (S)-3-hydroxyoctanoyl-CoA + NAD(+)  (intracellular)
   Genes: MT7199_0879

7. (S)-Hydroxyoctanoyl-CoA hydro-lyase, EC 4.2.1.17, 4.2.1.74
   H2O + trans-oct-2-enoyl-CoA <-> (S)-3-hydroxyoctanoyl-CoA  (intracellular)
   Genes: MT7199_0226 or MT7199_0463 or MT7199_0648 or MT7199_0691 or MT7199_0693 or MT7199_0879 or MT7199_0924 or MT7199_0994 or MT7199_1095 or MT7199_1096 or MT7199_1170 or MT7199_1171 or MT7199_1503 or MT7199_1961 or MT7199_2517 or MT7199_2711 or MT7199_2863 or MT7199_3073 or MT7199_3421 or MT7199_3422 or MT7199_3576 or MT7199_3612 or MT7199_3843

8. (S)-hydroxydecanoyl-CoA:NAD+ oxidoreductase, EC 1.1.1.211, 1.1.1.35
   H(+) + NADH(2-) + 3-oxodecanoyl-CoA <-> (S)-3-hydroxydecanoyl-CoA + NAD(+)  (intracellular)
   Genes: MT7199_0879

9. (S)-Hydroxydecanoyl-CoA hydro-lyase, EC 4.2.1.17, 4.2.1.74
   H2O + trans-dec-2-enoyl-CoA <-> (S)-3-hydroxydecanoyl-CoA  (intracellular)
   Genes: MT7199_0226 or MT7199_0463 or MT7199_0648 or MT7199_0691 or MT7199_0693 or MT7199_0879 or MT7199_0924 or MT7199_0994 or MT7199_1095 or MT7199_1096 or MT7199_1170 or MT7199_1171 or MT7199_1503 or MT7199_1961 or MT7199_2517 or MT7199_2711 or MT7199_2863 or MT7199_3073 or MT7199_3421 or MT7199_3422 or MT7199_3576 or MT7199_3612 or MT7199_3843

10. (S)-3-hydroxydodecanoyl-CoA:NAD+ oxidoreductase, EC 1.1.1.211, 1.1.1.35
   H(+) + NADH(2-) + 3-oxolauroyl-CoA <-> (S)-3-hydroxylauroyl-CoA + NAD(+)  (intracellular)
   Genes: MT7199_0879

11. (S)-3-Hydroxydodecanoyl-CoA hydro-lyase, EC 4.2.1.17, 4.2.1.74
   H2O + trans-dodec-2-enoyl-CoA(4-) <-> (S)-3-hydroxylauroyl-CoA  (intracellular)
   Genes: MT7199_0226 or MT7199_0463 or MT7199_0648 or MT7199_0691 or MT7199_0693 or MT7199_0879 or MT7199_0924 or MT7199_0994 or MT7199_1095 or MT7199_1096 or MT7199_1170 or MT7199_1171 or MT7199_1503 or MT7199_1961 or MT7199_2517 or MT7199_2711 or MT7199_2863 or MT7199_3073 or MT7199_3421 or MT7199_3422 or MT7199_3576 or MT7199_3612 or MT7199_3843

12. primary_alcohol:NAD+ oxidoreductase, EC 1.1.1.1, 1.1.1.71
   H(+) + NADH(2-) + aldehyde <-> NAD(+) + a primary alcohol  (intracellular)
   Genes: MT7199_0782 or MT7199_1888 or MT7199_3120

13. Alkane,reduced-rubredoxin:oxygen 1-oxidoreductase, EC 1.14.15.3
   A + dioxygen + a reduced rubredoxin <-> H2O + an oxidized rubredoxin + a primary alcohol  (intracellular)
   Genes: MT7199_3294

14. Fatty acid,reduced rubredoxin:oxygen oxidoreductase (omega-hydroxylating), EC 1.14.15.3
   H2O + an oxidized rubredoxin + omega-hydroxy fatty acid <-> dioxygen + a reduced rubredoxin + fatty acid anion  (intracellular)
   Genes: MT7199_3294

15. Fatty acid,reduced-flavoprotein:oxygen oxidoreductase (omega-hydroxylating), EC 1.14.15.3
   H2O + an oxidized flavoprotein + omega-hydroxy fatty acid <-> a reduced flavoprotein + dioxygen + fatty acid anion  (intracellular)
   Genes: MT7199_3294

16. (S)-3-Hydroxytetradecanoyl-CoA:NAD+ oxidoreductase, EC 1.1.1.211, 1.1.1.35
   H(+) + NADH(2-) + 3-oxotetradecanoyl-CoA <-> (S)-3-hydroxytetradecanoyl-CoA + NAD(+)  (intracellular)
   Genes: MT7199_0879

17. (S)-3-Hydroxytetradecanoyl-CoA hydro-lyase, EC 4.2.1.17, 4.2.1.74
   H2O + trans-tetradec-2-enoyl-CoA <-> (S)-3-hydroxytetradecanoyl-CoA  (intracellular)
   Genes: MT7199_0226 or MT7199_0463 or MT7199_0648 or MT7199_0691 or MT7199_0693 or MT7199_0879 or MT7199_0924 or MT7199_0994 or MT7199_1095 or MT7199_1096 or MT7199_1170 or MT7199_1171 or MT7199_1503 or MT7199_1961 or MT7199_2517 or MT7199_2711 or MT7199_2863 or MT7199_3073 or MT7199_3421 or MT7199_3422 or MT7199_3576 or MT7199_3612 or MT7199_3843

18. (S)-3-Hydroxyhexadecanoyl-CoA:NAD+ oxidoreductase, EC 1.1.1.211, 1.1.1.35
   H(+) + NADH(2-) + 3-oxopalmitoyl-CoA(4-) <-> NAD(+) + (S)-3-hydroxypalmitoyl-CoA  (intracellular)
   Genes: MT7199_0879

19. (S)-3-Hydroxyhexadecanoyl-CoA hydro-lyase, EC 4.2.1.17, 4.2.1.74
   H2O + (E)-hexadec-2-enoyl-CoA <-> (S)-3-hydroxypalmitoyl-CoA  (intracellular)
   Genes: MT7199_0226 or MT7199_0463 or MT7199_0648 or MT7199_0691 or MT7199_0693 or MT7199_0879 or MT7199_0924 or MT7199_0994 or MT7199_1095 or MT7199_1096 or MT7199_1170 or MT7199_1171 or MT7199_1503 or MT7199_1961 or MT7199_2517 or MT7199_2711 or MT7199_2863 or MT7199_3073 or MT7199_3421 or MT7199_3422 or MT7199_3576 or MT7199_3612 or MT7199_3843

20. Long-chain-fatty-acid:[acyl-carrier-protein] ligase (AMP-forming), EC 6.2.1.20
   ATP + oleate + holo-[acyl-carrier protein] <-> diphosphate(3-) + AMP + acyl-[acyl-carrier protein]  (intracellular)
   Genes: MT7199_1377

21. Palmitate:CoA ligase (AMP-forming), EC 6.2.1.12, 6.2.1.3
   diphosphate(3-) + AMP + palmitoyl-CoA <-> palmitate + CoA + ATP  (intracellular)
   Genes: MT7199_2217

22. cis,cis-3,6-Dodecadienoyl-CoA delta3-cis-delta2-trans-isomerase, EC 5.3.3.8
   trans,cis-Lauro-2,6-dienoyl-CoA <-> cis,cis-3,6-Dodecadienoyl-CoA  (intracellular)
   Genes: MT7199_0879

23. butanoyl-CoA:acetyl-CoA C-butanoyltransferase, EC 2.3.1.155, 2.3.1.16, 2.3.1.9
   CoA + 3-oxohexanoyl-CoA <-> acetyl-CoA(4-) + butanoyl-CoA  (intracellular)
   Genes: MT7199_0248 or MT7199_0878 or MT7199_0933 or MT7199_1099 or MT7199_1164 or MT7199_1355 or MT7199_1893 or MT7199_3584 or MT7199_3608 or MT7199_3618

24. Acetyl-CoA:acetyl-CoA C-acetyltransferase, EC 2.3.1.16, 2.3.1.9
   CoA + acetoacetyl-CoA(4-) <-> 2 acetyl-CoA(4-)  (intracellular)
   Genes: MT7199_0248 or MT7199_0878 or MT7199_0933 or MT7199_1099 or MT7199_1164 or MT7199_1355 or MT7199_1893 or MT7199_3584 or MT7199_3608 or MT7199_3618

25. Glutaryl-CoA:(acceptor) 2,3-oxidoreductase (decarboxylating), EC 1.3.8.6, 1.3.99.7
   H(+) + CO(2) + crotonoyl-CoA(4-) + FADH2 <-> 2 H(+) + glutaryl-CoA(5-) + FAD  (intracellular)
   Genes: MT7199_0405

Genes: MT7199_0879, MT7199_0477, MT7199_1738, MT7199_0226, MT7199_0463, MT7199_0648, MT7199_0691, MT7199_0693, MT7199_0924, MT7199_0994, MT7199_1095, MT7199_1096, MT7199_1170, MT7199_1171, MT7199_1503, MT7199_1961, MT7199_2517, MT7199_2711, MT7199_2863, MT7199_3073, MT7199_3421, MT7199_3422, MT7199_3576, MT7199_3612, MT7199_3843, MT7199_1377, MT7199_0248, MT7199_0878, MT7199_0933, MT7199_1099, MT7199_1164, MT7199_1355, MT7199_1893, MT7199_3584, MT7199_3608, MT7199_3618, MT7199_3294, MT7199_0782, MT7199_1888, MT7199_3120, MT7199_0405, MT7199_2217